Mpul_smetana (saranicolesousa/S4WC): Thiamine metabolism
Organism: an organism or community that the file does not name
12 reactions and 6 genes.
The model file names no subsystems; reactions are grouped by the subsystem or pathway that their identifiers have in BiGG, VMH, KEGG or MetaCyc, so a group may be only a fragment of its pathway.

1. NAD+:glycine ADP-D-ribosyltransferase (dehydroalanine-producing) (2.4.2.60)
   glycine zwitterion + NAD(1-) + L-cysteine zwitterion -> ADP-5-ethyl-4-methylthiazole-2-carboxylate(3-) + 3 H2O + 2 H+ + nicotinamide + dehydroalanine  (cytosol)

2. nudix hydrolase
   ADP-5-ethyl-4-methylthiazole-2-carboxylate(3-) + H2O -> 2-(2-carboxy-4-methylthiazol-5-yl)ethyl phosphate + AMP(2-) + 2 H+  (cytosol)

3. 2-methyl-4-amino-5-hydroxymethylpyrimidine-diphosphate:2-(2-carboxy-4-methylthiazol-5-yl)ethyl phosphate 2-methyl-4-aminopyrimidine-5-methenyltransferase (2.5.1.3)
   2-(2-carboxy-4-methylthiazol-5-yl)ethyl phosphate + 4-amino-2-methyl-5-diphosphonatooxymethylpyrimidine(3-) + 2 H+ -> CO2 + diphosphate(3-) + thiamine(+) monophosphate(2-)  (cytosol)
   Genes: QBM89324.1

4. thiamin monophosphate phosphohydrolase (3.1.3.1|3.1.3.2|3.1.3.100)
   H2O + thiamine(+) monophosphate(2-) -> phosphate + thiamine(1+)  (cytosol)
   Genes: QBM88928.1 or QBM87284.1

5. ATP:thiamine diphosphotransferase (2.7.6.2)
   ATP(4-) + thiamine(1+) -> AMP(2-) + H+ + thiamine(+) diphosphate(3-)  (cytosol)
   Genes: QBM89221.1 or QBM89699.1

6. ATP:thiamine-diphosphate phosphotransferase (2.7.4.15|2.7.6.2)
   ATP(4-) + thiamine(+) diphosphate(3-) -> ADP(3-) + thiamine(+) triphosphate(4-)  (cytosol)
   Genes: QBM89221.1 or QBM89699.1

7. Thiamin hydrolase (3.5.99.2)
   H2O + thiamine(1+) -> 4-amino-5-hydroxymethyl-2-methylpyrimidine + 5-(2-hydroxyethyl)-4-methylthiazole + H+  (cytosol)
   Genes: QBM88670.1

8. ATP:4-amino-5-hydroxymethyl-2-methylpyrimidine 5-phosphotransferase (2.7.1.49)
   4-amino-5-hydroxymethyl-2-methylpyrimidine + ATP(4-) -> 4-amino-2-methyl-5-phosphonatooxymethylpyrimidine(2-) + ADP(3-) + H+  (cytosol)
   Genes: QBM88670.1

9. ATP:4-amino-2-methyl-5-phosphomethylpyrimidine phosphotransferase (2.7.4.7)
   4-amino-2-methyl-5-phosphonatooxymethylpyrimidine(2-) + ATP(4-) -> 4-amino-2-methyl-5-diphosphonatooxymethylpyrimidine(3-) + ADP(3-)  (cytosol)
   Genes: QBM88670.1

10. 2-methyl-4-amino-5-hydroxymethylpyrimidine-diphosphate:4-methyl-5-(2-phosphoethyl)-thiazole 2-methyl-4-aminopyridine-5-methenyltransferase (2.5.1.3)
   4-amino-2-methyl-5-diphosphonatooxymethylpyrimidine(3-) + 4-methyl-5-(2-phosphonatooxyethyl)thiazole(2-) + H+ -> diphosphate(3-) + thiamine(+) monophosphate(2-)  (cytosol)
   Genes: QBM89324.1

11. ATP:4-methyl-5-(2-hydroxyethyl)-thiazole 2-phosphotransferase (2.7.1.50)
   5-(2-hydroxyethyl)-4-methylthiazole + ATP(4-) -> 4-methyl-5-(2-phosphonatooxyethyl)thiazole(2-) + ADP(3-) + H+  (cytosol)
   Genes: QBM89324.1

12. incomplete
   L-histidine zwitterion + pyridoxal 5'-phosphate(2-) -> 4-amino-2-methyl-5-phosphonatooxymethylpyrimidine(2-)  (cytosol)

Genes: QBM89324.1, QBM88670.1, QBM89221.1, QBM89699.1, QBM88928.1, QBM87284.1